Exchange and demand reactions in Bifidobacterium bifidum
Subsystem of 1681.0 (lanl/friendlyNets), a genome-scale metabolic model of Bifidobacterium bifidum. It holds 85 reactions.

Boundary reactions, extracellular space, both ways: L-methionine R-oxide; Pb; L-alanylglycine; ala-L-Thr-L; PPi; H+; ala-L-glu-L; Salicin; Cd2+; GLUM; D-Fructose; H2O; Urea; Cu2+; D-Mannitol; Cys-Gly; NH3; L-Arginine; Ornithine; Ni2+; Maltose; K+; Glycerol; Gly-Met; Phosphate; L-Methionine; Zn2+; ala-L-asp-L; Sucrose; Dulcose; Gly-Phe; D-Methionine; N-Acetyl-D-glucosamine; Gly-Cys; Ursin; XAN; Gly-Gln; Riboflavin; Amylotriose; Sorbitol; D-Mannose; L-Glutamate; L-Tryptophan; Gly-Tyr; Na+; Mn2+; L-Methionine S-oxide; Cl-; Hg2+; Ala-Leu; gly-asp-L; D-Glucose; TRHL; gly-pro-L; Maltohexaose; Gly-Leu; L-Tyrosine; BIOT; gly-glu-L; Ala-Gln; Uracil; met-L-ala-L; gly-asn-L; Thymine; Ala-His; L-Phenylalanine; CELB; Ala-Ala; Mg; fe3; O2; CO2.
Boundary reactions, cytosol, leaves the system: Biomass; glycogen(n-1); S-Adenosyl-4-methylthio-2-oxobutanoate.
Boundary reactions, extracellular space, enters the system: Thiamin; GSH; Co2+; Ca2+; 8-Amino-7-oxononanoate; Heme; Dephospho-CoA; Fe2+; 1,2-Diacyl-sn-glycerol dioctadecanoyl.
Boundary reactions, extracellular space, leaves the system: 7-8-Diaminononanoate.